Triacylglycerol Degradation TG(18:1(11Z)/20:1(11Z)/20:0) (SMP0013003, PW013866)

Organism: Arabidopsis thaliana
Category: Metabolite Pathway / Metabolic

Description
In higher plants, the primary seed storage reserve is triacylglycerol rather than carbohydrates. Thus, triacylglycerol degradation is an important pathway from which plants obtain energy for growth. First, triacylglycerol lipase, an enzyme localized to the oil body (storage vacuole) membrane, catalyzes the conversion of a triglyceride into a 1,2-diglyceride. Second, the predicted enzyme diglyceride lipase (coloured orange in the image) is theorized to catalyze the conversion of a 1,2-diglyceride iinto a 2-acylglycerol. Third, a 2-acylglycerol is spontaneously converted into a 1-monoglyceride. Fourth, acylhydrolase catalyzes the conversion of a 1-monoglyceride into glycerol. Fifth, glycerol kinase catalyzes the conversion of glycerol into glycerol 3-phosphate. Sixth, glycerol-3-phosphate dehydrogenase (coloured dark green in the image), localized to the mitochondrial inner membrane, catalyzes the conversion of glycerol 3-phosphate into glycerone phosphate.

Proteins
glycerol kinase (NHO1, Q9M8L4); acylhydrolase (DSEL, O49523); glycerol 3-phosphate transporter (?, Z0Z000); glycerol-3-phosphate dehydrogenase (SDP6, Q9SS48); diglyceride lipase (?, Z0Z000); triacylglycerol lipase (SDP1, Q9LZA6)

Metabolites
11Z-Eicosenoic acid; Adenosine diphosphate; Adenosine triphosphate; Arachidic acid; DG(18:1(11Z)/20:1(11Z)/0:0); Glycerol; Glycerol 3-phosphate; Glycerone phosphate; Hydrogen Ion; MG(0:0/20:1(11Z)/0:0); MG(20:1(11Z)/0:0/0:0); TG(18:1(11Z)/20:1(11Z)/20:0); Water; an electron-transfer quinone; cis-Vaccenic acid; electron-transfer quinol

Reactions and transport
1. TG(18:1(11Z)/20:1(11Z)/20:0) + Water => Arachidic acid + DG(18:1(11Z)/20:1(11Z)/0:0) + Hydrogen Ion; enzyme: triacylglycerol lipase (SDP1); EC 3.1.1.3
2. Water + DG(18:1(11Z)/20:1(11Z)/0:0) => Hydrogen Ion + cis-Vaccenic acid + MG(0:0/20:1(11Z)/0:0); enzyme: diglyceride lipase (?); EC 3.1.1.34/3.1.1.79
3. MG(0:0/20:1(11Z)/0:0) => MG(20:1(11Z)/0:0/0:0); spontaneous
4. Water + MG(20:1(11Z)/0:0/0:0) => Glycerol + Hydrogen Ion + 11Z-Eicosenoic acid; enzyme: acylhydrolase (DSEL); EC 3.1.1.23
5. Glycerol + Adenosine triphosphate <=> Adenosine diphosphate + Hydrogen Ion + Glycerol 3-phosphate; enzyme: glycerol kinase (NHO1); EC 2.7.1.30
6. Transport: Glycerol 3-phosphate [Cytosol] => Glycerol 3-phosphate [Mitochondrial Inner Membrane]; transporter: glycerol 3-phosphate transporter (?)
7. Glycerol 3-phosphate + an electron-transfer quinone => Glycerone phosphate + electron-transfer quinol; enzyme: glycerol-3-phosphate dehydrogenase (SDP6); EC 1.1.5.3

Linked pathways
diacylglycerol and triacylglycerol biosynthesis via TG(18:1(11Z)/20:1(11Z)/20:0)

References
PMID 22303259, PMID 21477884, PMID 14756771, PMID 12586344, PMID 11130712, PMID 27862469, PMID 11130713